Cardiolipin Biosynthesis CL(i-15:0/i-15:0/i-16:0/17:0) (PW539758)

Organism: Mus musculus
Category: Metabolic
Propagated by homology from PW451684

Description
Cardiolipin (CL) is an important component of the inner mitochondrial membrane where it constitutes about 20% of the total lipid composition. It is essential for the optimal function of numerous enzymes that are involved in mitochondrial energy metabolism (Wikipedia). Cardiolipin biosynthesis occurs mainly in the mitochondria, but there also exists an alternative synthesis route for CDP-diacylglycerol that takes place in the endoplasmic reticulum. This second route may supplement this pathway. All membrane-localized enzymes are coloured dark green in the image. First, dihydroxyacetone phosphate (or glycerone phosphate) from glycolysis is used by the cytosolic enzyme glycerol-3-phosphate dehydrogenase [NAD(+)] to synthesize sn-glycerol 3-phosphate. Second, the mitochondrial outer membrane enzyme glycerol-3-phosphate acyltransferase esterifies an acyl-group to the sn-1 position of sn-glycerol 3-phosphate to form 1-acyl-sn-glycerol 3-phosphate (lysophosphatidic acid or LPA). Third, the enzyme 1-acyl-sn-glycerol-3-phosphate acyltransferase converts LPA into phosphatidic acid (PA or 1,2-diacyl-sn-glycerol 3-phosphate) by esterifying an acyl-group to the sn-2 position of the glycerol backbone. PA is then transferred to the inner mitochondrial membrane to continue cardiolipin synthesis. Fourth, magnesium-dependent phosphatidate cytidylyltransferase catalyzes the conversion of PA into CDP-diacylglycerol. Fifth, CDP-diacylglycerol--glycerol-3-phosphate 3-phosphatidyltransferase synthesizes phosphatidylglycerophosphate (PGP). Sixth, phosphatidylglycerophosphatase and protein-tyrosine phosphatase dephosphorylates PGP to form phosphatidylglycerol (PG). Last, cardiolipin synthase catalyzes the synthesis of cardiolipin by transferring a phosphatidyl group from a second CDP-diacylglycerol to PG. It requires a divalent metal cation cofactor.

Reactions among these elements
1. Dihydroxyacetone phosphate + NADH => Glycerol 3-phosphate + NAD; catalysed by Glycerol-3-phosphate dehydrogenase [NAD(+)], cytoplasmic (Gpd1)
2. Isopentadecanoyl-CoA + Glycerol 3-phosphate => Coenzyme A + LysoPA(i-15:0/0:0); catalysed by Glycerol-3-phosphate acyltransferase

Proteins
Glycerol-3-phosphate dehydrogenase [NAD(+)], cytoplasmic (Gpd1, P13707); Glycerol-3-phosphate dehydrogenase [NAD(+)], cytoplasmic (Gpd1, Q5DTS5); 1-Acyl-sn-glycerol-3-phosphate acyltransferase epsilon (Agpat5, Q9D1E8); 1-acyl-sn-glycerol-3-phosphate acyltransferase epsilon (Agpat5, Q8CGN6); Phosphatidate cytidylyltransferase 2 (Cds2, Q99L43); Phosphatidate cytidylyltransferase 2 (Cds2, Q6NSU1); CDP-diacylglycerol--glycerol-3-phosphate 3-phosphatidyltransferase, mitochondrial (Pgs1, Q8BHF7); CDP-diacylglycerol--glycerol-3-phosphate 3-phosphatidyltransferase, mitochondrial (Pgs1, Q8R4R7); Phosphatidylglycerophosphatase and protein-tyrosine phosphatase 1 (Ptpmt1, Q66GT5); Phosphatidylglycerophosphatase and protein-tyrosine phosphatase 1 (Ptpmt1, Q9D622); Glycerol-3-phosphate acyltransferase; Cardiolipin synthase

Genes in the diagram
Gpam, Crls1

Metabolites
CDP-DG(i-15:0/i-15:0); Coenzyme A; Cytidine monophosphate; Cytidine triphosphate; Dihydroxyacetone phosphate; Glycerol 3-phosphate; Hydrogen Ion; Isopentadecanoyl-CoA; LysoPA(i-15:0/0:0); NAD; NADH; PA(i-15:0/i-15:0); PG(16:0/16:0); Phosphate; Pyrophosphate; Water